Transport in Pseudomonas putida KT2440
Subsystem of Pseudomonas_putida_KT2440_SEED_model (auz107/DS_Lab), a genome-scale metabolic model of Pseudomonas putida KT2440. It holds 178 reactions and 165 genes.
The model file names no subsystems; reactions are grouped by the subsystem or pathway that their identifiers have in BiGG, VMH, KEGG or MetaCyc, so a group may be only a fragment of its pathway.

reaction | equation | compartment | EC | gene rule | PMID
Protocatechuate outher membrane transport | Protocatechuate [extracellular] <=> Protocatechuate [perisplam] | several | - | peg.1371 | -
3,4-dihidroxy benzoate reversible trasporter via proton symport. | H+ [perisplam] + Protocatechuate [perisplam] <=> H+ [cytosol] + Protocatechuate [cytosol] | several | - | peg.1365 | -
transport of benzoate [extraorganism-periplasm](passive) | Benzoate [extracellular] <=> Benzoate [perisplam] | several | - | peg.3142 | -
transport of benzoate [periplasm-cytosol](secondary symport) irreversible | H+ [perisplam] + Benzoate [perisplam] <=> H+ [cytosol] + Benzoate [cytosol] | several | - | (peg.3139) or (peg.1178) | -
D-fructose transport via PEP:Pyr PTS | Phosphoenolpyruvate [cytosol] + D-Fructose [extracellular] <=> Pyruvate [cytosol] + D-fructose-1-phosphate [cytosol] | several | - | peg.786 and peg.784 | -
phosphatidylethanolamine transport via ABC system (n-C16:0, periplasm) | H2O [cytosol] + ATP [cytosol] + phosphatidylethanolamine dihexadecanoyl [cytosol] => ADP [cytosol] + Phosphate [cytosol] + H+ [cytosol] + phosphatidylethanolamine dihexadecanoyl [perisplam] | several | - | peg.4868 | -
phosphatidylethanolamine transport via ABC system (n-C18:0, periplasm) | H2O [cytosol] + ATP [cytosol] + phosphatidylethanolamine dioctadecanoyl [cytosol] => ADP [cytosol] + Phosphate [cytosol] + H+ [cytosol] + phosphatidylethanolamine dioctadecanoyl [perisplam] | several | - | peg.4868 | -
phosphatidylglycerophosphate transport via ABC system (n-C16:0, periplasm) | H2O [cytosol] + ATP [cytosol] + Phosphatidylglycerophosphate dihexadecanoyl [cytosol] => ADP [cytosol] + Phosphate [cytosol] + H+ [cytosol] + Phosphatidylglycerophosphate dihexadecanoyl [perisplam] | several | - | peg.4868 | -
choline transport via proton symport (periplasm) | H+ [perisplam] + Choline [perisplam] => H+ [cytosol] + Choline [cytosol] | several | - | peg.4992 | -
glucose transport via diffusion (extracellular to periplasm) | D-Glucose [extracellular] <=> D-Glucose [perisplam] | several | - | (peg.1010) or (peg.1433) | -
Glucose dehydrogenase (ubiquinone-8 as acceptor) (periplasm) | H2O [perisplam] + D-Glucose [perisplam] + Ubiquinone-8 [cytosol] => H+ [perisplam] + GLCN [perisplam] + Ubiquinol-8 [cytosol] | several | - | peg.1432 | -
gluconate 2-dehydrogenase (periplasm) | FAD [cytosol] + GLCN [perisplam] <=> 2-Dehydro-D-gluconate [perisplam] + FADH2 [cytosol] | several | - | peg.3352 and peg.3353 | -
2-ketogluconate transporter | H+ [perisplam] + 2-Dehydro-D-gluconate [perisplam] <=> H+ [cytosol] + 2-Dehydro-D-gluconate [cytosol] | several | - | peg.3347 | -
ketogluconate transport via diffusion (extracellular to periplasm) | 2-Dehydro-D-gluconate [extracellular] <=> 2-Dehydro-D-gluconate [perisplam] | several | - | unknown gene | -
D-gluconate transport via proton symport, reversible (periplasm) | H+ [perisplam] + GLCN [perisplam] <=> H+ [cytosol] + GLCN [cytosol] | several | - | peg.3385 | -
D-gluconate transport via diffusion (extracellular to periplasm) | GLCN [extracellular] <=> GLCN [perisplam] | several | - | unknown gene | -
D-glucose transport via ABC system (periplasm) | H2O [cytosol] + ATP [cytosol] + D-Glucose [perisplam] => ADP [cytosol] + Phosphate [cytosol] + D-Glucose [cytosol] + H+ [cytosol] | several | 7.5.2.- | peg.1006 and peg.1007 and peg.1008 and peg.1009 | -
L-lysine transport via diffusion (extracellular to periplasm) | L-Lysine [extracellular] <=> L-Lysine [perisplam] | several | - | peg.1196 | -
L-lysine transport via ABC system (periplasm) | H2O [cytosol] + ATP [cytosol] + L-Lysine [perisplam] => ADP [cytosol] + Phosphate [cytosol] + L-Lysine [cytosol] + H+ [cytosol] | several | 3.6.3.21 | (peg.4424 and peg.4425 and peg.4426 and peg.4427) or (peg.277 and peg.278 and peg.279 and peg.280) or (peg.3559 and peg.3560 and peg.3562 and peg.3563) | -
ubiquinol---cytochrome-c reductase | 2 Cytochrome c3+ [cytosol] + Ubiquinol-8 [cytosol] <=> 2 H+ [perisplam] + 2 Cytochrome c2+ [cytosol] + Ubiquinone-8 [cytosol] | several | 1.10.2.2 | peg.1307 and peg.1308 and peg.1309 | -
cytochrome oxidase bd (ubiquinol-8: 2 protons) (periplasm) | 0.5 O2 [cytosol] + 2 H+ [cytosol] + Ubiquinol-8 [cytosol] => H2O [cytosol] + 2 H+ [perisplam] + Ubiquinone-8 [cytosol] | several | - | (peg.4589 and peg.4590) or (peg.803 and peg.804 and peg.805 and peg.806) | -
NADH dehydrogenase (ubiquinone-8 & 3 protons) (periplasm) | NADH [cytosol] + 4 H+ [cytosol] + Ubiquinone-8 [cytosol] <=> NAD [cytosol] + 3 H+ [perisplam] + Ubiquinol-8 [cytosol] | several | 1.6.5.3 | peg.4068 and peg.4069 and peg.4070 and peg.4071 and peg.4072 and peg.4073 and peg.4074 and peg.4075 and peg.4076 and peg.4077 and peg.4078 and peg.4079 and peg.4080 | -
Phenylacetic acid transport via outer membrane porin | PACT [extracellular] <=> PACT [perisplam] | several | - | peg.3244 | -
Phenylacetic acid transport via sodium symport. MSF | PACT [perisplam] + Na+_Na [perisplam] <=> PACT [cytosol] + Na+_Na [cytosol] | several | - | peg.3245 | -
Na+/Proline-L symporter (periplasm) | L-Proline [perisplam] + Na+_Na [perisplam] <=> L-Proline [cytosol] + Na+_Na [cytosol] | several | - | peg.4879 | -
L-proline reversible transport via proton symport (periplasm) | H+ [perisplam] + L-Proline [perisplam] <=> H+ [cytosol] + L-Proline [cytosol] | several | - | (peg.2888) or (peg.4962) | -
Na+/glutamate symport (periplasm) | L-Glutamate [perisplam] + Na+_Na [perisplam] <=> L-Glutamate [cytosol] + Na+_Na [cytosol] | several | - | peg.987 | -
bicarbonate transport (Na/HCO3 cotransport) | H2CO3 [extracellular] + Na+_Na [extracellular] <=> H2CO3 [cytosol] + Na+_Na [cytosol] | several | - | unknown gene | -
sodium proton antiporter (H:NA is 1.5) (periplasm) | 3 H+ [perisplam] + 2 Na+_Na [cytosol] <=> 3 H+ [cytosol] + 2 Na+_Na [perisplam] | several | - | peg.3989 | -
sodium proton antiporter (H:NA is 2) (periplasm) | 2 H+ [perisplam] + Na+_Na [cytosol] <=> 2 H+ [cytosol] + Na+_Na [perisplam] | several | - | peg.1123 | -
sodium transport via diffusion (extracellular to periplasm) | Na+_Na [extracellular] <=> Na+_Na [perisplam] | several | - | unknown gene | -
Na+/Propionate symporter (periplasm) | Propionate [perisplam] + Na+_Na [perisplam] <=> Propionate [cytosol] + Na+_Na [cytosol] | several | - | unknown gene | -
sulfate transport via sodium symport | Sulfate [extracellular] + 2 Na+_Na [extracellular] <=> Sulfate [cytosol] + 2 Na+_Na [cytosol] | several | - | peg.3891 | -
transport of caffeate [extraorganism-periplasm](passive) | Caffeate [extracellular] <=> Caffeate [perisplam] | several | - | unknown gene | -
DHCINM transport via diffusion ( periplasm) | Caffeate [perisplam] <=> Caffeate [cytosol] | several | - | unknown gene | -
3-oxoadipate transport (e) | 3-Oxoadipate [extracellular] <=> 3-Oxoadipate [perisplam] | several | - | unknown gene | -
3-oxoadipate MFS transporter | H+ [perisplam] + 3-Oxoadipate [perisplam] <=> H+ [cytosol] + 3-Oxoadipate [cytosol] | several | - | peg.1367 | -
4-Hydroxybenzoate  transport (ex) | 4-Hydroxybenzoate [extracellular] <=> 4-Hydroxybenzoate [perisplam] | several | - | unknown gene | -
4-hydroxy benzoate reversible transport via proton symport (periplasm) | H+ [perisplam] + 4-Hydroxybenzoate [perisplam] <=> H+ [cytosol] + 4-Hydroxybenzoate [cytosol] | several | - | peg.1365 | -
4-aminobutyrate transport via diffusion (extracellular to periplasm) | GABA [extracellular] <=> GABA [perisplam] | several | - | unknown gene | -
4-aminobutyrate transport in via proton symport (periplasm) | H+ [perisplam] + GABA [perisplam] <=> H+ [cytosol] + GABA [cytosol] | several | - | peg.4056 | -
Acetate transport via diffusion (extracellular to periplasm) | Acetate [extracellular] <=> Acetate [perisplam] | several | - | unknown gene | -
acetate reversible transport via proton symport (periplasm) | Acetate [perisplam] + H+ [perisplam] <=> Acetate [cytosol] + H+ [cytosol] | several | 2.A.1.13.- | peg.1178 | -
alpha-ketoglutarate transport via diffusion (extracellular to periplasm) | 2-Oxoglutarate [extracellular] <=> 2-Oxoglutarate [perisplam] | several | - | unknown gene | -
2-oxoglutarate reversible transport via symport (periplasm) | 2-Oxoglutarate [perisplam] + H+ [perisplam] <=> 2-Oxoglutarate [cytosol] + H+ [cytosol] | several | 2.A.1.6.- | peg.1389 | -
L-arginine transport via diffusion (extracellular to periplasm) | L-Arginine [extracellular] <=> L-Arginine [perisplam] | several | - | peg.1196 | -
arginine/ornithine antiporter (periplasm) | L-Arginine [perisplam] + Ornithine [cytosol] <=> L-Arginine [cytosol] + Ornithine [perisplam] | several | - | peg.993 | -
ornithine transport via ABC system (periplasm) | H2O [cytosol] + ATP [cytosol] + Ornithine [perisplam] => ADP [cytosol] + Phosphate [cytosol] + Ornithine [cytosol] + H+ [cytosol] | several | 3.6.3.21 | peg.4424 and peg.4425 and peg.4426 and peg.4427 | -
ornithine transport via diffusion (extracellular to periplasm) | Ornithine [extracellular] <=> Ornithine [perisplam] | several | - | unknown gene | -
L-arginine transport via ABC system (periplasm) | H2O [cytosol] + ATP [cytosol] + L-Arginine [perisplam] => ADP [cytosol] + Phosphate [cytosol] + L-Arginine [cytosol] + H+ [cytosol] | several | 3.6.3.21, 3.A.1.3.- | (peg.1287 and peg.1289 and peg.1290 and peg.1288) or (peg.4424 and peg.4425 and peg.4426 and peg.4427) | -
L-aspartate transport via ABC system (periplasm) | H2O [cytosol] + ATP [cytosol] + L-Aspartate [perisplam] => ADP [cytosol] + Phosphate [cytosol] + L-Aspartate [cytosol] + H+ [cytosol] | several | 3.6.3.21 | (peg.1059 and peg.1060 and peg.1061 and peg.1062) or (peg.1287 and peg.1289 and peg.1290 and peg.1288) | -
Aspartate transport via proton symport (2 H) (periplasm) | L-Aspartate [perisplam] + 2 H+ [perisplam] <=> L-Aspartate [cytosol] + 2 H+ [cytosol] | several | - | peg.1178 | -
catechol transport via diffusion (extracellular to periplasm) | Catechol [extracellular] <=> Catechol [perisplam] | several | - | unknown gene | -
catechol transport via diffusion ( periplasm) | Catechol [perisplam] <=> Catechol [cytosol] | several | - | unknown gene | -
choline transport via ABC system (periplasm) | H2O [cytosol] + ATP [cytosol] + Choline [perisplam] => ADP [cytosol] + Phosphate [cytosol] + H+ [cytosol] + Choline [cytosol] | several | - | (peg.859 and peg.860) or (peg.862 and peg.861) | -
Choline sulfate transport difusion | Choline sulfate [extracellular] <=> Choline sulfate [perisplam] | several | - | peg.1641 | -
Choline sulfate ABC transporter | H2O [cytosol] + ATP [cytosol] + Choline sulfate [perisplam] => ADP [cytosol] + Phosphate [cytosol] + H+ [cytosol] + Choline sulfate [cytosol] | several | - | (peg.75 and peg.76) or (peg.859 and peg.860) or (peg.862 and peg.861) | -
citrate transport in via proton symport | H+ [cytosol] + Citrate [cytosol] => H+ [perisplam] + Citrate [perisplam] | several | 2.A.1.6.- | (peg.147) or (peg.2037) or (peg.2677) | -
citrate transport via diffusion (extracellular to periplasm) | Citrate [extracellular] <=> Citrate [perisplam] | several | - | peg.1407 | -
CO2 transport via diffusion (extracellular to periplasm) | CO2 [extracellular] <=> CO2 [perisplam] | several | - | unknown gene | -
cobalt (Co+2) transport via diffusion (extracellular to periplasm) | Co2+ [extracellular] <=> Co2+ [perisplam] | several | - | unknown gene | -
cobalt transport in via permease (no H+) | Co2+ [perisplam] => Co2+ [cytosol] | several | - | peg.2929 | -
conyferyl alcohol transport via diffusion (extracellular to periplasm) | Coniferol [extracellular] <=> Coniferol [perisplam] | several | - | unknown gene | -
conyferyl alcohol transport via diffusion ( periplasm) | Coniferol [perisplam] <=> Coniferol [cytosol] | several | - | unknown gene | -
L-carnitine transport via ABC system (periplasm) | H2O [cytosol] + ATP [cytosol] + Carnitine [perisplam] => ADP [cytosol] + Phosphate [cytosol] + H+ [cytosol] + Carnitine [cytosol] | several | - | (peg.859 and peg.860) or (peg.862 and peg.861) | -
L-cysteine transport via diffusion (extracellular to periplasm) | L-Cysteine [extracellular] <=> L-Cysteine [perisplam] | several | - | unknown gene | -
L-cysteine uptake via ABC system (periplasm) | H2O [cytosol] + ATP [cytosol] + L-Cysteine [perisplam] => ADP [cytosol] + Phosphate [cytosol] + H+ [cytosol] + L-Cysteine [cytosol] | several | 3.6.3.21 | peg.223 and peg.225 and peg.224 | -
D-lactate transport via diffusion (extracellular to periplasm) | D-Lactate [extracellular] <=> D-Lactate [perisplam] | several | - | unknown gene | -
D-lactate transport via proton symport (periplasm) | H+ [perisplam] + D-Lactate [perisplam] <=> H+ [cytosol] + D-Lactate [cytosol] | several | - | peg.4673 | -
Decanoate transport via diffusion (extracellular to periplasm) | Decanoate [extracellular] <=> Decanoate [perisplam] | several | - | unknown gene | -
fatty-acid-CoA ligase (decanoate transport via vectoral Co-A coupling) | ATP [cytosol] + CoA [cytosol] + H+ [perisplam] + Decanoate [perisplam] <=> PPi [cytosol] + AMP [cytosol] + Decanoyl-CoA [cytosol] | several | 6.2.1.3 | (peg.2192) or (peg.4488) or (peg.4489) | -
Fatty acid (dodecanoate) transport via facilitated irreversible diffusion (extracellular to periplasm) | ddca [extracellular] <=> ddca [perisplam] | several | - | unknown gene | -
fatty-acid-CoA ligase (dodecanoate transport via vectoral Co-A coupling) | ATP [cytosol] + CoA [cytosol] + H+ [perisplam] + ddca [perisplam] <=> PPi [cytosol] + AMP [cytosol] + Lauroyl-CoA [cytosol] | several | 6.2.1.3 | (peg.2192) or (peg.4488) or (peg.4489) | -
ethanesulfonate transport via diffusion (extracellular to periplasm) | ethanesulfonate [extracellular] <=> ethanesulfonate [perisplam] | several | - | peg.232 | -
ethanesulfonate transport via ABC system (periplasm) | H2O [cytosol] + ATP [cytosol] + ethanesulfonate [perisplam] => ADP [cytosol] + Phosphate [cytosol] + H+ [cytosol] + ethanesulfonate [cytosol] | several | - | (peg.235 and peg.238 and peg.237) or (peg.231 and peg.230 and peg.229) | -
iron (II) transport via ABC system | H2O [cytosol] + ATP [cytosol] + Fe2+ [extracellular] => ADP [cytosol] + Phosphate [cytosol] + H+ [cytosol] + Fe2+ [cytosol] | several | - | peg.4815 and peg.4816 and peg.1069 | -
EX_fe2_e | Fe2+ [extracellular] => Fe2+ [cytosol] | several | - | unknown gene | -
ferulate transport via diffusion (extracellular to periplasm) | Ferulate [extracellular] <=> Ferulate [perisplam] | several | - | unknown gene | -
ferulate transport via diffusion ( periplasm ) | Ferulate [perisplam] <=> Ferulate [cytosol] | several | - | unknown gene | -
Fumarate transport via diffusion (extracellular to periplasm) | Fumarate [extracellular] <=> Fumarate [perisplam] | several | - | unknown gene | -
Fumarate transport via proton symport (2 H) (periplasm) | 2 H+ [perisplam] + Fumarate [perisplam] <=> 2 H+ [cytosol] + Fumarate [cytosol] | several | - | peg.1178 | -
Gallate outer membrane porin transport | Gallate [extracellular] <=> Gallate [perisplam] | several | - | unknown gene | -
GA/proton symport transport | H+ [perisplam] + Gallate [perisplam] <=> H+ [cytosol] + Gallate [cytosol] | several | - | unknown gene | -
L-glutamate transport via diffusion (extracellular to periplasm) | L-Glutamate [extracellular] <=> L-Glutamate [perisplam] | several | - | peg.874 | -
L-glutamate transport via ABC system (periplasm) | H2O [cytosol] + ATP [cytosol] + L-Glutamate [perisplam] => ADP [cytosol] + Phosphate [cytosol] + L-Glutamate [cytosol] + H+ [cytosol] | several | 3.6.3.21 | (peg.1059 and peg.1060 and peg.1061 and peg.1062) or (peg.1287 and peg.1289 and peg.1290 and peg.1288) | -
Glyceraldehyde transport via diffusion (extracellular to periplasm) | D-Glyceraldehyde [extracellular] <=> D-Glyceraldehyde [perisplam] | several | - | unknown gene | -
Glyceraldehyde facilitated diffusion (periplasm) | D-Glyceraldehyde [perisplam] <=> D-Glyceraldehyde [cytosol] | several | - | peg.1067 | -
Glycine betaine transport via diffusion (extracellular to periplasm) | BET [extracellular] <=> BET [perisplam] | several | - | unknown gene | -
Glycine betaine transport via ABC system (periplasm) | H2O [cytosol] + ATP [cytosol] + BET [perisplam] => ADP [cytosol] + Phosphate [cytosol] + H+ [cytosol] + BET [cytosol] | several | 3.A.1.12.- | (peg.291 and peg.292 and peg.293) or (peg.859 and peg.860) or (peg.862 and peg.861) | -
glycolate transport via diffusion (extracellular to periplasm) | Glycolate [extracellular] <=> Glycolate [perisplam] | several | - | unknown gene | -
glycolate transport via proton symport, reversible (periplasm) | H+ [perisplam] + Glycolate [perisplam] <=> H+ [cytosol] + Glycolate [cytosol] | several | - | peg.4673 | -
Glycine transport via diffusion (extracellular to periplasm) | Glycine [extracellular] <=> Glycine [perisplam] | several | - | peg.874 | -
glycine transport via ABC system | H2O [cytosol] + ATP [cytosol] + Glycine [perisplam] => ADP [cytosol] + Phosphate [cytosol] + Glycine [cytosol] + H+ [cytosol] | several | 3.6.3.21 | peg.1287 and peg.1289 and peg.1290 and peg.1288 | -
H2O transport via diffusion (extracellular to periplasm) | H2O [perisplam] => H2O [extracellular] | several | - | unknown gene | -
H2O transport via diffusion (periplasm) | H2O [cytosol] => H2O [perisplam] | several | - | unknown gene | -
hydrogen transport via diffusion (extracellular to periplasm) | H2 [extracellular] <=> H2 [perisplam] | several | - | unknown gene | -
hydrogen transport diffusion (periplasm) | H2 [perisplam] <=> H2 [cytosol] | several | - | unknown gene | -
Hexadecanoate transport via facilitated irreversible diffusion (extracellular to periplasm) | Palmitate [extracellular] <=> Palmitate [perisplam] | several | - | unknown gene | -
fatty-acid-CoA ligase (hexadecanoate transport via vectoral Co-A coupling) | ATP [cytosol] + CoA [cytosol] + H+ [perisplam] + Palmitate [perisplam] <=> PPi [cytosol] + AMP [cytosol] + Palmitoyl-CoA [cytosol] | several | 6.2.1.3 | (peg.2192) or (peg.4488) or (peg.4489) | -
L-histidine transport via diffusion (extracellular to periplasm) | L-Histidine [extracellular] <=> L-Histidine [perisplam] | several | - | peg.790 | -
L-histidine transport via ABC system (periplasm) | H2O [cytosol] + ATP [cytosol] + L-Histidine [perisplam] => ADP [cytosol] + Phosphate [cytosol] + H+ [cytosol] + L-Histidine [cytosol] | several | 3.6.3.21 | peg.1287 and peg.1289 and peg.1290 and peg.1288 | -
proton transport via diffusion (extracellular to periplasm) | H+ [perisplam] => H+ [extracellular] | several | - | unknown gene | -
isocitrate transport in via proton symport | H+ [cytosol] + Isocitrate [cytosol] => H+ [perisplam] + Isocitrate [perisplam] | several | - | (peg.147) or (peg.2037) or (peg.2677) | -
isocitrate transport, external | Isocitrate [extracellular] <=> Isocitrate [perisplam] | several | - | peg.1407 | -
L-isoleucine transport via diffusion (extracellular to periplasm) | L-Isoleucine [extracellular] <=> L-Isoleucine [perisplam] | several | - | unknown gene | -
L-isoleucine transport via ABC system (periplasm) | H2O [cytosol] + ATP [cytosol] + L-Isoleucine [perisplam] => ADP [cytosol] + Phosphate [cytosol] + H+ [cytosol] + L-Isoleucine [cytosol] | several | 3.6.3.22 | (peg.1128 and peg.1129 and peg.1130 and peg.1131 and peg.1132) or (peg.1287 and peg.1289 and peg.1290 and peg.1288) or (peg.4798 and peg.4799 and peg.4801 and peg.4802 and peg.4800) | -
isethionate transport via ABC system (periplasm) | H2O [cytosol] + ATP [cytosol] + Isethionate [perisplam] => ADP [cytosol] + Phosphate [cytosol] + H+ [cytosol] + Isethionate [cytosol] | several | - | (peg.235 and peg.238 and peg.237) or (peg.231 and peg.230 and peg.229) | -
L-lactate transport via diffusion (extracellular to periplasm) | L-Lactate [extracellular] <=> L-Lactate [perisplam] | several | - | unknown gene | -
L-lactate reversible transport via proton symport (periplasm) | H+ [perisplam] + L-Lactate [perisplam] <=> H+ [cytosol] + L-Lactate [cytosol] | several | - | peg.4673 | -
L-leucine transport via diffusion (extracellular to periplasm) | L-Leucine [extracellular] <=> L-Leucine [perisplam] | several | - | unknown gene | -
L-leucine transport via ABC system (periplasm) | H2O [cytosol] + ATP [cytosol] + L-Leucine [perisplam] => ADP [cytosol] + Phosphate [cytosol] + H+ [cytosol] + L-Leucine [cytosol] | several | 3.6.3.22 | (peg.1128 and peg.1129 and peg.1130 and peg.1131 and peg.1132) or (peg.1287 and peg.1289 and peg.1290 and peg.1288) or (peg.4798 and peg.4799 and peg.4801 and peg.4802 and peg.4800) | -
m-xylene  outer membrane porin transport | m-Xylene [extracellular] <=> m-Xylene [perisplam] | several | - | unknown gene | -
passive diffusion | m-Xylene [perisplam] <=> m-Xylene [cytosol] | several | - | unknown gene | -
Malate transport via proton symport (2 H) (periplasm) | 2 H+ [perisplam] + L-Malate [perisplam] <=> 2 H+ [cytosol] + L-Malate [cytosol] | several | - | peg.1178 | -
L-methionine transport via diffusion (extracellular to periplasm) | L-Methionine [extracellular] <=> L-Methionine [perisplam] | several | - | unknown gene | -
L-methionine transport via ABC system (periplasm) | H2O [cytosol] + ATP [cytosol] + L-Methionine [perisplam] => ADP [cytosol] + Phosphate [cytosol] + L-Methionine [cytosol] + H+ [cytosol] | several | 3.6.3.22 | peg.1287 and peg.1289 and peg.1290 and peg.1288 | -
methanesulfonate transport via diffusion (extracellular to periplasm) | methanesulfonate [extracellular] <=> methanesulfonate [perisplam] | several | - | peg.232 | -
methanesulfonate transport via ABC system (periplasm) | H2O [cytosol] + ATP [cytosol] + methanesulfonate [perisplam] => ADP [cytosol] + Phosphate [cytosol] + H+ [cytosol] + methanesulfonate [cytosol] | several | - | (peg.235 and peg.238 and peg.237) or (peg.231 and peg.230 and peg.229) | -
Nicotinic acid transport via diffusion (extracellular to periplasm) | Niacin [extracellular] <=> Niacin [perisplam] | several | - | unknown gene | -
Nicotinic acid transport via proton symport (periplasm) | H+ [perisplam] + Niacin [perisplam] <=> H+ [cytosol] + Niacin [cytosol] | several | - | unknown gene | -
ammonia transport via diffusion (extracellular to periplasm) | NH3 [extracellular] <=> NH3 [perisplam] | several | - | unknown gene | -
ammonia reversible transport (periplasm) | NH3 [perisplam] <=> NH3 [cytosol] | several | - | peg.5164 | -
nickel transport via diffusion (extracellular to periplasm) | Ni2+ [extracellular] <=> Ni2+ [perisplam] | several | - | unknown gene | -
nickel transport via ABC system (uptake, periplasm) | H2O [cytosol] + ATP [cytosol] + Ni2+ [perisplam] => ADP [cytosol] + Phosphate [cytosol] + H+ [cytosol] + Ni2+ [cytosol] | several | 3.6.3.24, 7.2.2.i | peg.3312 and peg.3313 and peg.3314 and peg.3315 and peg.3316 | -
nitrite transport via diffusion (extracellular to periplasm) | Nitrite [extracellular] <=> Nitrite [perisplam] | several | - | unknown gene | -
nitrite transport in via proton symport, reversible (periplasm) | H+ [perisplam] + Nitrite [perisplam] <=> H+ [cytosol] + Nitrite [cytosol] | several | - | peg.1147 | -
o2 transport via diffusion (periplasm) | O2 [perisplam] <=> O2 [cytosol] | several | - | unknown gene | -
Octanoate transport via diffusion (extracellular to periplasm) | octanoate [extracellular] <=> octanoate [perisplam] | several | - | unknown gene | -
fatty-acid-CoA ligase (octanoate transport via vectoral Co-A coupling) | ATP [cytosol] + CoA [cytosol] + H+ [perisplam] + octanoate [perisplam] <=> PPi [cytosol] + AMP [cytosol] + Octanoyl-CoA [cytosol] | several | 6.2.1.3 | (peg.2192) or (peg.4488) or (peg.4489) | -
p-xylene  outer membrane porin transport | p-Xylene [extracellular] <=> p-Xylene [perisplam] | several | - | unknown gene | -
passive diffusion | p-Xylene [perisplam] <=> p-Xylene [cytosol] | several | - | unknown gene | -
pentasulfonate transport via diffusion (extracellular to periplasm) | pentanesulfonate [extracellular] <=> pentanesulfonate [perisplam] | several | - | peg.232 | -
pentanesulfonate transport via ABC system (periplasm) | H2O [cytosol] + ATP [cytosol] + pentanesulfonate [perisplam] => ADP [cytosol] + Phosphate [cytosol] + H+ [cytosol] + pentanesulfonate [cytosol] | several | - | (peg.235 and peg.238 and peg.237) or (peg.231 and peg.230 and peg.229) | -
L-phenylalanine transport via diffusion (extracellular to periplasm) | L-Phenylalanine [extracellular] <=> L-Phenylalanine [perisplam] | several | - | unknown gene | -
L-phenylalanine reversible transport via proton symport (periplasm) | L-Phenylalanine [perisplam] + H+ [perisplam] <=> L-Phenylalanine [cytosol] + H+ [cytosol] | several | 2.A.3.1.- | (peg.4433) or (peg.4436) | -
phosphate reversible transport via symport (periplasm) | Phosphate [cytosol] + H+ [cytosol] => Phosphate [perisplam] + H+ [perisplam] | several | 2.A.20.-.- | unknown gene | -
phosphate transport via diffusion (extracellular to periplasm) | Phosphate [extracellular] <=> Phosphate [perisplam] | several | - | unknown gene | -
phosphate transport via ABC system (uptake, periplasm) | H2O [cytosol] + ATP [cytosol] + Phosphate [perisplam] <=> ADP [cytosol] + 2 Phosphate [cytosol] + H+ [cytosol] | several | 3.6.3.27, 3.A.1.7.-, 7.3.2.1 | (peg.2632 and peg.2633 and peg.2631 and peg.2630) or (peg.5258 and peg.5257 and peg.5259 and peg.5260) | -
propionate transport via diffusion | Propionate [extracellular] <=> Propionate [perisplam] | several | - | unknown gene | -
L-proline transport via diffusion (extracellular to periplasm) | L-Proline [extracellular] <=> L-Proline [perisplam] | several | - | peg.5181 | -
L-proline transport via ABC system (periplasm) | H2O [cytosol] + ATP [cytosol] + L-Proline [perisplam] => ADP [cytosol] + Phosphate [cytosol] + H+ [cytosol] + L-Proline [cytosol] | several | 3.6.3.22 | (peg.291 and peg.292 and peg.293) or (peg.2748 and peg.2749) or (peg.1287 and peg.1289 and peg.1290 and peg.1288) or (peg.859 and peg.860) or (peg.862 and peg.861) | -
putrescine transport via diffusion (extracellular to periplasm) | Putrescine [extracellular] <=> Putrescine [perisplam] | several | - | unknown gene | -
putrescine transport via ABC system (periplasm) | H2O [cytosol] + ATP [cytosol] + Putrescine [perisplam] => ADP [cytosol] + Phosphate [cytosol] + H+ [cytosol] + Putrescine [cytosol] | several | 3.6.3.31 | (peg.407 and peg.409 and peg.410 and peg.408) or (peg.5111 and peg.5110 and peg.5109 and peg.5108) or (peg.5113 and peg.5110 and peg.5109 and peg.5108) | -
transport of quinate [extraorganism-periplasm](passive) | Quinate [extracellular] <=> Quinate [perisplam] | several | - | peg.3537 | -
Quinate/proton symport transport | H+ [perisplam] + Quinate [perisplam] <=> H+ [cytosol] + Quinate [cytosol] | several | - | unknown gene | -
ribose transport via diffusion (extracellular to periplasm) | D-Ribose [extracellular] <=> D-Ribose [perisplam] | several | - | unknown gene | -
D-ribose transport via ABC system (periplasm) | H2O [cytosol] + ATP [cytosol] + D-Ribose [perisplam] => ADP [cytosol] + Phosphate [cytosol] + H+ [cytosol] + D-Ribose [cytosol] | several | 3.6.3.17 | peg.2433 and peg.2432 and peg.2434 and peg.2437 | -
L-serine transport via diffusion (extracellular to periplasm) | L-Serine [extracellular] <=> L-Serine [perisplam] | several | - | unknown gene | -
L-serine reversible transport via proton symport (periplasm) | L-Serine [perisplam] + H+ [perisplam] <=> L-Serine [cytosol] + H+ [cytosol] | several | 2.A.42.-.- | peg.3555 | -
sulfate transport via diffusion (extracellular to periplasm) | Sulfate [extracellular] <=> Sulfate [perisplam] | several | - | unknown gene | -
sulfate transport via ABC system (periplasm) | H2O [cytosol] + ATP [cytosol] + Sulfate [perisplam] => ADP [cytosol] + Phosphate [cytosol] + Sulfate [cytosol] + H+ [cytosol] | several | 3.6.3.25 | peg.5099 and peg.5102 and peg.5101 and peg.5100 | -
spermidine transport via diffusion (extracellular to periplasm) | Spermidine [extracellular] <=> Spermidine [perisplam] | several | - | unknown gene | -
spermidine transport via ABC system (periplasm) | H2O [cytosol] + ATP [cytosol] + Spermidine [perisplam] => ADP [cytosol] + Phosphate [cytosol] + H+ [cytosol] + Spermidine [cytosol] | several | 3.6.3.31 | peg.407 and peg.409 and peg.410 and peg.408 | -
succinate transport via diffusion (extracellular to periplasm) | Succinate [extracellular] <=> Succinate [perisplam] | several | - | unknown gene | -
succinate transport via proton symport (2 H) (periplasm) | Succinate [perisplam] + 2 H+ [perisplam] <=> Succinate [cytosol] + 2 H+ [cytosol] | several | - | peg.1178 | -
T4HCINNM transport via diffusion (extracellular to periplasm) | 4-Coumarate [extracellular] <=> 4-Coumarate [perisplam] | several | - | unknown gene | -
T4HCINNM transport via diffusion (periplasm) | 4-Coumarate [perisplam] <=> 4-Coumarate [cytosol] | several | - | unknown gene | -
taurine transport via diffusion (extracellular to periplasm) | Taurine [extracellular] <=> Taurine [perisplam] | several | - | peg.232 | -
taurine transport via ABC system (periplasm) | H2O [cytosol] + ATP [cytosol] + Taurine [perisplam] => ADP [cytosol] + Phosphate [cytosol] + H+ [cytosol] + Taurine [cytosol] | several | 3.6.3.36, 3.A.1.17.- | (peg.231 and peg.230 and peg.229) or (peg.235 and peg.238 and peg.237) | -
L-threonine transport via diffusion (extracellular to periplasm) | L-Threonine [extracellular] <=> L-Threonine [perisplam] | several | - | unknown gene | -
L-threonine transport via ABC system (periplasm) | H2O [cytosol] + ATP [cytosol] + L-Threonine [perisplam] => ADP [cytosol] + Phosphate [cytosol] + H+ [cytosol] + L-Threonine [cytosol] | several | 3.6.3.21 | peg.1128 and peg.1129 and peg.1130 and peg.1131 and peg.1132 | -
toluene  outer membrane porin transport | Toluol [extracellular] <=> Toluol [perisplam] | several | - | pWW0_127 | -
passive diffusion | Toluol [perisplam] <=> Toluol [cytosol] | several | - | unknown gene | -
thiosulfate transport via diffusion (extracellular to periplasm) | H2S2O3 [extracellular] <=> H2S2O3 [perisplam] | several | - | unknown gene | -
thiosulfate transport via ABC system (periplasm) | H2O [cytosol] + ATP [cytosol] + H2S2O3 [perisplam] => ADP [cytosol] + Phosphate [cytosol] + H+ [cytosol] + H2S2O3 [cytosol] | several | 3.6.3.25, 7.3.2.d | peg.5099 and peg.5102 and peg.5101 and peg.5100 | -
Tetradecanoate transport via facilitated irreversible diffusion (extracellular to periplasm) | Myristic acid [extracellular] <=> Myristic acid [perisplam] | several | - | unknown gene | -
fatty-acid-CoA ligase (tetradecanoate transport via vectoral Co-A coupling) | ATP [cytosol] + CoA [cytosol] + H+ [perisplam] + Myristic acid [perisplam] <=> PPi [cytosol] + AMP [cytosol] + Myristoyl-CoA [cytosol] | several | 6.2.1.3 | (peg.2192) or (peg.4488) or (peg.4489) | -
L-tyrosine transport via diffusion (extracellular to periplasm) | L-Tyrosine [extracellular] <=> L-Tyrosine [perisplam] | several | - | peg.3596 | -
L-tyrosine reversible transport via proton symport (periplasm) | H+ [perisplam] + L-Tyrosine [perisplam] <=> H+ [cytosol] + L-Tyrosine [cytosol] | several | 2.A.3.1.- | (peg.4433) or (peg.4436) | -
L-valine transport via diffusion (extracellular to periplasm) | L-Valine [extracellular] <=> L-Valine [perisplam] | several | - | unknown gene | -
L-valine transport via ABC system (periplasm) | H2O [cytosol] + ATP [cytosol] + L-Valine [perisplam] => ADP [cytosol] + Phosphate [cytosol] + H+ [cytosol] + L-Valine [cytosol] | several | 3.6.3.22 | (peg.1128 and peg.1129 and peg.1130 and peg.1131 and peg.1132) or (peg.1287 and peg.1289 and peg.1290 and peg.1288) or (peg.1128 and peg.1129 and peg.1130 and peg.1131 and peg.1132) or (peg.4798 and peg.4799 and peg.4801 and peg.4802 and peg.4800) | -
Vanillin transport via diffusion (extracellular to periplasm) | Vanillin [extracellular] <=> Vanillin [perisplam] | several | - | PP3739 | -
Vanillin/proton symport transport | H+ [perisplam] + Vanillin [perisplam] <=> H+ [cytosol] + Vanillin [cytosol] | several | - | peg.3701 | -
Vanillate transport via diffusion (extracellular to periplasm) | Vanillate [extracellular] <=> Vanillate [perisplam] | several | - | PP3739 | -
Vanillate/proton symport transport | H+ [perisplam] + Vanillate [perisplam] <=> H+ [cytosol] + Vanillate [cytosol] | several | - | peg.3701 | -
CO2 transporter via diffusion (periplasm) | CO2 [perisplam] <=> CO2 [cytosol] | several | - | unknown gene | -
oxygen transport via diffusion (extracellular to periplasm) | O2 [extracellular] <=> O2 [perisplam] | several | - | unknown gene | -
Xanthine ion-coupled transport | H+ [extracellular] + XAN [extracellular] <=> H+ [cytosol] + XAN [cytosol] | several | 2.A.40.-.- | AUTOCOMPLETION | -